blankName (saracardoso/Metabolic_Models): Glycerolipid metabolism
Organism: Homo sapiens
74 reactions and 66 genes.

- glyceraldehyde + H+ + NADPH ⇌ glycerol + NADP+ in the cytosol. MAR00453 (EC 1.1.1.1, 1.1.1.2, 1.1.1.21, 1.1.1.72), encoded by AKR1B1 or AKR1A1 or ADH6 or ADH1A or ADH7 or ADH1B or ADH5 or AKR1B10 or ADH4 or ADH1C. PMID 11716357, 6753936, 6815419, 8916913, 9693960.
- glyceraldehyde + H2O + NAD+ → glycerate + 2 H+ + NADH in the cytosol. MAR00456 (EC 1.2.1.3), encoded by ALDH3A2 or ALDH2 or ALDH1B1 or ALDH9A1 or ALDH7A1. PMID 12705826, 170276, 6189823, 6285247, 8155713. Closed in the default model.
- glycerol + NADP+ → glyceraldehyde + H+ + NADPH in the mitochondria. MAR00458 (EC 1.1.1.1, 1.1.1.2, 1.1.1.21, 1.1.1.72), encoded by AKR1B1 or AKR1A1 or ADH6 or ADH1A or ADH7 or ADH1B or ADH5 or AKR1B10 or ADH4 or ADH1C. PMID 11716357, 6753936, 6815419, 8916913, 9693960. Closed in the default model.
- glyceraldehyde + H2O + NAD+ → glycerate + 2 H+ + NADH in the mitochondria. MAR00459 (EC 1.2.1.3), encoded by ALDH3A2 or ALDH2 or ALDH1B1 or ALDH9A1 or ALDH7A1. PMID 12705826, 170276, 6189823, 6285247, 8155713. Closed in the default model.
- lauroyl-CoA + sn-glycerol-3-phosphate → 1-acylglycerol-3P-laur + CoA in the cytosol. MAR00486 (EC 2.3.1.15), encoded by GPAM or GPAT3 or GPAT4 or GPAT2. PMID 12573444, 17170135, 17389595. Closed in the default model.
- sn-glycerol-3-phosphate + tridecanoyl-CoA → 1-acylglycerol-3P-tridec + CoA in the cytosol. MAR00487 (EC 2.3.1.15), encoded by GPAM or GPAT3 or GPAT4 or GPAT2. PMID 12573444, 17170135, 17389595. Closed in the default model.
- myristoyl-CoA + sn-glycerol-3-phosphate → 1-acylglycerol-3P-myrist + CoA in the cytosol. MAR00488 (EC 2.3.1.15), encoded by GPAM or GPAT3 or GPAT4 or GPAT2. PMID 12573444, 17170135, 17389595. Closed in the default model.
- (9E)-tetradecenoyl-CoA + sn-glycerol-3-phosphate → 1-acylglycerol-3P-9-tetrade + CoA in the cytosol. MAR00489 (EC 2.3.1.15), encoded by GPAM or GPAT3 or GPAT4 or GPAT2. PMID 12573444, 17170135, 17389595. Closed in the default model.
- (7Z)-tetradecenoyl-CoA + sn-glycerol-3-phosphate → 1-acylglycerol-3P-7-tetrade + CoA in the cytosol. MAR00490 (EC 2.3.1.15), encoded by GPAM or GPAT3 or GPAT4 or GPAT2. PMID 12573444, 17170135, 17389595. Closed in the default model.
- 5-tetradecenoyl-CoA + sn-glycerol-3-phosphate → 1-acylglycerol-3P-5-tetrade + CoA in the cytosol. MAR00491 (EC 2.3.1.15), encoded by GPAM or GPAT3 or GPAT4 or GPAT2. PMID 12573444, 17170135, 17389595. Closed in the default model.
- pentadecanoyl-CoA + sn-glycerol-3-phosphate → 1-acylglycerol-3P-pentade + CoA in the cytosol. MAR00492 (EC 2.3.1.15), encoded by GPAM or GPAT3 or GPAT4 or GPAT2. PMID 12573444, 17170135, 17389595. Closed in the default model.
- palmitoyl-CoA + sn-glycerol-3-phosphate → 1-acylglycerol-3P-palm + CoA in the cytosol. MAR00493 (EC 2.3.1.15), encoded by GPAM or GPAT3 or GPAT4 or GPAT2. PMID 12573444, 17170135, 17389595. Closed in the default model.
- palmitoleoyl-CoA + sn-glycerol-3-phosphate → 1-acylglycerol-3P-palmn + CoA in the cytosol. MAR00494 (EC 2.3.1.15), encoded by GPAM or GPAT3 or GPAT4 or GPAT2. PMID 12573444, 17170135, 17389595. Closed in the default model.
- 7-hexadecenoyl-CoA + sn-glycerol-3-phosphate → 1-acylglycerol-3P-7-hexade + CoA in the cytosol. MAR00495 (EC 2.3.1.15), encoded by GPAM or GPAT3 or GPAT4 or GPAT2. PMID 12573444, 17170135, 17389595. Closed in the default model.
- heptadecanoyl-CoA + sn-glycerol-3-phosphate → 1-acylglycerol-3P-heptade + CoA in the cytosol. MAR00496 (EC 2.3.1.15), encoded by GPAM or GPAT3 or GPAT4 or GPAT2. PMID 12573444, 17170135, 17389595. Closed in the default model.
- (10Z)-heptadecenoyl-CoA + sn-glycerol-3-phosphate → 1-acylglycerol-3P-10-heptade + CoA in the cytosol. MAR00497 (EC 2.3.1.15), encoded by GPAM or GPAT3 or GPAT4 or GPAT2. PMID 12573444, 17170135, 17389595. Closed in the default model.
- 9-heptadecenoyl-CoA + sn-glycerol-3-phosphate → 1-acylglycerol-3P-9-heptade + CoA in the cytosol. MAR00498 (EC 2.3.1.15), encoded by GPAM or GPAT3 or GPAT4 or GPAT2. PMID 12573444, 17170135, 17389595. Closed in the default model.
- sn-glycerol-3-phosphate + stearoyl-CoA → 1-acylglycerol-3P-stea + CoA in the cytosol. MAR00499 (EC 2.3.1.15), encoded by GPAM or GPAT3 or GPAT4 or GPAT2. PMID 12573444, 17170135, 17389595. Closed in the default model.
- (13Z)-octadecenoyl-CoA + sn-glycerol-3-phosphate → 1-acylglycerol-3P-13-octade + CoA in the cytosol. MAR00500 (EC 2.3.1.15), encoded by GPAM or GPAT3 or GPAT4 or GPAT2. PMID 12573444, 17170135, 17389595. Closed in the default model.
- cis-vaccenoyl-CoA + sn-glycerol-3-phosphate → 1-acylglycerol-3P-cis-vac + CoA in the cytosol. MAR00501 (EC 2.3.1.15), encoded by GPAM or GPAT3 or GPAT4 or GPAT2. PMID 12573444, 17170135, 17389595. Closed in the default model.
- oleoyl-CoA + sn-glycerol-3-phosphate → 1-acylglycerol-3P-ol + CoA in the cytosol. MAR00502 (EC 2.3.1.15), encoded by GPAM or GPAT3 or GPAT4 or GPAT2. PMID 12573444, 17170135, 17389595. Closed in the default model.
- (9E)-octadecenoyl-CoA + sn-glycerol-3-phosphate → 1-acylglycerol-3P-9-octade + CoA in the cytosol. MAR00503 (EC 2.3.1.15), encoded by GPAM or GPAT3 or GPAT4 or GPAT2. PMID 12573444, 17170135, 17389595. Closed in the default model.
- (7Z)-octadecenoyl-CoA + sn-glycerol-3-phosphate → 1-acylglycerol-3P-7-octade + CoA in the cytosol. MAR00504 (EC 2.3.1.15), encoded by GPAM or GPAT3 or GPAT4 or GPAT2. PMID 12573444, 17170135, 17389595. Closed in the default model.
- (6Z,9Z)-octadecadienoyl-CoA + sn-glycerol-3-phosphate → 1-acylglycerol-3P-6,9-octa + CoA in the cytosol. MAR00505 (EC 2.3.1.15), encoded by GPAM or GPAT3 or GPAT4 or GPAT2. PMID 12573444, 17170135, 17389595. Closed in the default model.
- nonadecanoyl-CoA + sn-glycerol-3-phosphate → 1-acylglycerol-3P-nanode + CoA in the cytosol. MAR00506 (EC 2.3.1.15), encoded by GPAM or GPAT3 or GPAT4 or GPAT2. Closed in the default model.
- eicosanoyl-CoA + sn-glycerol-3-phosphate → 1-acylglycerol-3P-eico + CoA in the cytosol. MAR00507 (EC 2.3.1.15), encoded by GPAM or GPAT3 or GPAT4 or GPAT2. PMID 12573444, 17170135, 17389595. Closed in the default model.
- (13Z)-eicosenoyl-CoA + sn-glycerol-3-phosphate → 1-acylglycerol-3P-13-eicose + CoA in the cytosol. MAR00508 (EC 2.3.1.15), encoded by GPAM or GPAT3 or GPAT4 or GPAT2. PMID 12573444, 17170135, 17389595. Closed in the default model.
- (11Z)-eicosenoyl-CoA + sn-glycerol-3-phosphate → 1-acylglycerol-3P-11-eico + CoA in the cytosol. MAR00509 (EC 2.3.1.15), encoded by GPAM or GPAT3 or GPAT4 or GPAT2. PMID 12573444, 17170135, 17389595. Closed in the default model.
- 9-eicosenoyl-CoA + sn-glycerol-3-phosphate → 1-acylglycerol-3P-9-eicose + CoA in the cytosol. MAR00510 (EC 2.3.1.15), encoded by GPAM or GPAT3 or GPAT4 or GPAT2. PMID 12573444, 17170135, 17389595. Closed in the default model.
- (8Z,11Z)-eicosadienoyl-CoA + sn-glycerol-3-phosphate → 1-acylglycerol-3P-8,11-eico + CoA in the cytosol. MAR00511 (EC 2.3.1.15), encoded by GPAM or GPAT3 or GPAT4 or GPAT2. PMID 12573444, 17170135, 17389595. Closed in the default model.
- (5Z,8Z,11Z)-eicosatrienoyl-CoA + sn-glycerol-3-phosphate → 1-acylglycerol-3P-5,8,11-eico + CoA in the cytosol. MAR00512 (EC 2.3.1.15), encoded by GPAM or GPAT3 or GPAT4 or GPAT2. PMID 12573444, 17170135, 17389595. Closed in the default model.
- heneicosanoyl-CoA + sn-glycerol-3-phosphate → 1-acylglycerol-3P-heneico + CoA in the cytosol. MAR00513 (EC 2.3.1.15), encoded by GPAM or GPAT3 or GPAT4 or GPAT2. Closed in the default model.
- docosanoyl-CoA + sn-glycerol-3-phosphate → 1-acylglycerol-3P-docosa + CoA in the cytosol. MAR00514 (EC 2.3.1.15), encoded by GPAM or GPAT3 or GPAT4 or GPAT2. PMID 12573444, 17170135, 17389595. Closed in the default model.
- (13Z)-docosenoyl-CoA + sn-glycerol-3-phosphate → 1-acylglycerol-3P-13-docose + CoA in the cytosol. MAR00515 (EC 2.3.1.15), encoded by GPAM or GPAT3 or GPAT4 or GPAT2. PMID 12573444, 17170135, 17389595. Closed in the default model.
- (11Z)-docosenoyl-CoA + sn-glycerol-3-phosphate → 1-acylglycerol-3P-11-docose + CoA in the cytosol. MAR00516 (EC 2.3.1.15), encoded by GPAM or GPAT3 or GPAT4 or GPAT2. PMID 12573444, 17170135, 17389595. Closed in the default model.
- sn-glycerol-3-phosphate + tricosanoyl-CoA → 1-acylglycerol-3P-trico + CoA in the cytosol. MAR00517 (EC 2.3.1.15), encoded by GPAM or GPAT3 or GPAT4 or GPAT2. PMID 12573444, 17170135, 17389595. Closed in the default model.
- sn-glycerol-3-phosphate + tetracosanoyl-CoA → 1-acylglycerol-3P-tetraco + CoA in the cytosol. MAR00518 (EC 2.3.1.15), encoded by GPAM or GPAT3 or GPAT4 or GPAT2. PMID 12573444, 17170135, 17389595. Closed in the default model.
- (15Z)-tetracosenoyl-CoA + sn-glycerol-3-phosphate → 1-acylglycerol-3P-15-tetra + CoA in the cytosol. MAR00519 (EC 2.3.1.15), encoded by GPAM or GPAT3 or GPAT4 or GPAT2. PMID 12573444, 17170135, 17389595. Closed in the default model.
- hexacosanoyl-CoA + sn-glycerol-3-phosphate → 1-acylglycerol-3P-hexacosa + CoA in the cytosol. MAR00520 (EC 2.3.1.15), encoded by GPAM or GPAT3 or GPAT4 or GPAT2. PMID 12573444, 17170135, 17389595. Closed in the default model.
- hexacosenoyl-CoA + sn-glycerol-3-phosphate → 1-acylglycerol-3P-hexecose + CoA in the cytosol. MAR00521 (EC 2.3.1.15), encoded by GPAM or GPAT3 or GPAT4 or GPAT2. PMID 12573444, 17170135, 17389595. Closed in the default model.
- linolenoyl-CoA + sn-glycerol-3-phosphate → 1-acylglycerol-3P-linolen + CoA in the cytosol. MAR00522 (EC 2.3.1.15), encoded by GPAM or GPAT3 or GPAT4 or GPAT2. PMID 12573444, 17170135, 17389595. Closed in the default model.
- (6Z,9Z,12Z,15Z)-octadecatetraenoyl-CoA + sn-glycerol-3-phosphate → 1-acylglycerol-3P-6,9,12,15-octa + CoA in the cytosol. MAR00523 (EC 2.3.1.15), encoded by GPAM or GPAT3 or GPAT4 or GPAT2. PMID 12573444, 17170135, 17389595. Closed in the default model.
- (8Z,11Z,14Z,17Z)-eicosatetraenoyl-CoA + sn-glycerol-3-phosphate → 1-acylglycerol-3P-8,11,14,17-eico + CoA in the cytosol. MAR00524 (EC 2.3.1.15), encoded by GPAM or GPAT3 or GPAT4 or GPAT2. PMID 12573444, 17170135, 17389595. Closed in the default model.
- (5Z,8Z,11Z,14Z,17Z)-eicosapentaenoyl-CoA + sn-glycerol-3-phosphate → 1-acylglycerol-3P-5,8,11,14,17-eico + CoA in the cytosol. MAR00525 (EC 2.3.1.15), encoded by GPAM or GPAT3 or GPAT4 or GPAT2. PMID 12573444, 17170135, 17389595. Closed in the default model.
- (7Z,10Z,13Z,16Z,19Z)-docosapentaenoyl-CoA + sn-glycerol-3-phosphate → 1-acylglycerol-3P-7,10,13,16,19-docosa + CoA in the cytosol. MAR00526 (EC 2.3.1.15), encoded by GPAM or GPAT3 or GPAT4 or GPAT2. PMID 12573444, 17170135, 17389595. Closed in the default model.
- (9Z,12Z,15Z,18Z,21Z)-tetracosapentaenoyl-CoA + sn-glycerol-3-phosphate → 1-acylglycerol-3P-9,12,15,18,21-tetra + CoA in the cytosol. MAR00527 (EC 2.3.1.15), encoded by GPAM or GPAT3 or GPAT4 or GPAT2. PMID 12573444, 17170135, 17389595. Closed in the default model.
- (6Z,9Z,12Z,15Z,18Z,21Z)-tetracosahexaenoyl-CoA + sn-glycerol-3-phosphate → 1-acylglycerol-3P-6,9,12,15,18,21-tetra + CoA in the cytosol. MAR00528 (EC 2.3.1.15), encoded by GPAM or GPAT3 or GPAT4 or GPAT2. PMID 12573444, 17170135, 17389595. Closed in the default model.
- (4Z,7Z,10Z,13Z,16Z,19Z)-docosahexaenoyl-CoA + sn-glycerol-3-phosphate → 1-acylglycerol-3P-4,7,10,13,16,19-doco + CoA in the cytosol. MAR00529 (EC 2.3.1.15), encoded by GPAM or GPAT3 or GPAT4 or GPAT2. PMID 12573444, 17170135, 17389595. Closed in the default model.
- (11Z,14Z,17Z)-eicosatrienoyl-CoA + sn-glycerol-3-phosphate → 1-acylglycerol-3P-11,14,17-eico + CoA in the cytosol. MAR00530 (EC 2.3.1.15), encoded by GPAM or GPAT3 or GPAT4 or GPAT2. PMID 12573444, 17170135, 17389595. Closed in the default model.
- 13,16,19-docosatrienoyl-CoA + sn-glycerol-3-phosphate → 1-acylglycerol-3P-13,16,19-doco + CoA in the cytosol. MAR00531 (EC 2.3.1.15), encoded by GPAM or GPAT3 or GPAT4 or GPAT2. PMID 12573444, 17170135, 17389595. Closed in the default model.
- 10,13,16,19-docosatetraenoyl-CoA + sn-glycerol-3-phosphate → 1-acylglycerol-3P-10,13,16,19-doco + CoA in the cytosol. MAR00532 (EC 2.3.1.15), encoded by GPAM or GPAT3 or GPAT4 or GPAT2. PMID 12573444, 17170135, 17389595. Closed in the default model.
- 12,15,18,21-tetracosatetraenoyl-CoA + sn-glycerol-3-phosphate → 1-acylglycerol-3P-12,15,18,21-tetra + CoA in the cytosol. MAR00533 (EC 2.3.1.15), encoded by GPAM or GPAT3 or GPAT4 or GPAT2. PMID 12573444, 17170135, 17389595. Closed in the default model.
- linoleoyl-CoA + sn-glycerol-3-phosphate → 1-acylglycerol-3P-lin + CoA in the cytosol. MAR00534 (EC 2.3.1.15), encoded by GPAM or GPAT3 or GPAT4 or GPAT2. PMID 12573444, 17170135, 17389595. Closed in the default model.
- gamma-linolenoyl-CoA + sn-glycerol-3-phosphate → 1-acylglycerol-3P-gamma-lin + CoA in the cytosol. MAR00535 (EC 2.3.1.15), encoded by GPAM or GPAT3 or GPAT4 or GPAT2. PMID 12573444, 17170135, 17389595. Closed in the default model.
- dihomo-gamma-linolenoyl-CoA + sn-glycerol-3-phosphate → 1-acylglycerol-3P-dihomo-gamma + CoA in the cytosol. MAR00536 (EC 2.3.1.15), encoded by GPAM or GPAT3 or GPAT4 or GPAT2. PMID 12573444, 17170135, 17389595. Closed in the default model.
- arachidonyl-CoA + sn-glycerol-3-phosphate → 1-acylglycerol-3P-arach + CoA in the cytosol. MAR00537 (EC 2.3.1.15), encoded by GPAM or GPAT3 or GPAT4 or GPAT2. PMID 12573444, 17170135, 17389595. Closed in the default model.
- (7Z,10Z,13Z,16Z)-docosatetraenoyl-CoA + sn-glycerol-3-phosphate → 1-acylglycerol-3P-7,10,13,16-docosa + CoA in the cytosol. MAR00538 (EC 2.3.1.15), encoded by GPAM or GPAT3 or GPAT4 or GPAT2. PMID 12573444, 17170135, 17389595. Closed in the default model.
- (9Z,12Z,15Z,18Z)-tetracosatetraenoyl-CoA + sn-glycerol-3-phosphate → 1-acylglycerol-3P-9,12,15,18-tetraco + CoA in the cytosol. MAR00539 (EC 2.3.1.15), encoded by GPAM or GPAT3 or GPAT4 or GPAT2. PMID 12573444, 17170135, 17389595. Closed in the default model.
- (6Z,9Z,12Z,15Z,18Z)-tetracosapentaenoyl-CoA + sn-glycerol-3-phosphate → 1-acylglycerol-3P-6,9,12,15,18-tetraco + CoA in the cytosol. MAR00540 (EC 2.3.1.15), encoded by GPAM or GPAT3 or GPAT4 or GPAT2. PMID 12573444, 17170135, 17389595. Closed in the default model.
- (4Z,7Z,10Z,13Z,16Z)-docosapentaenoyl-CoA + sn-glycerol-3-phosphate → 1-acylglycerol-3P-4,7,10,13,16-docosa + CoA in the cytosol. MAR00541 (EC 2.3.1.15), encoded by GPAM or GPAT3 or GPAT4 or GPAT2. PMID 12573444, 17170135, 17389595. Closed in the default model.
- (11Z,14Z)-eicosadienoyl-CoA + sn-glycerol-3-phosphate → 1-acylglycerol-3P-11,14-eicosa + CoA in the cytosol. MAR00542 (EC 2.3.1.15), encoded by GPAM or GPAT3 or GPAT4 or GPAT2. PMID 12573444, 17170135, 17389595. Closed in the default model.
- (13Z,16Z)-docosadienoyl-CoA + sn-glycerol-3-phosphate → 1-acylglycerol-3P-13,16-docosa + CoA in the cytosol. MAR00543 (EC 2.3.1.15), encoded by GPAM or GPAT3 or GPAT4 or GPAT2. PMID 12573444, 17170135, 17389595. Closed in the default model.
- 10,13,16-docosatrienoyl-CoA + sn-glycerol-3-phosphate → 1-acylglycerol-3P-10,13,16-docosa + CoA in the cytosol. MAR00544 (EC 2.3.1.15), encoded by GPAM or GPAT3 or GPAT4 or GPAT2. PMID 12573444, 17170135, 17389595. Closed in the default model.
- 1-acylglycerol-LD-TG1 pool + ATP → ADP + H+ + 1-acylglycerol-3P pool in the cytosol. MAR00673 (EC 2.7.1.94), encoded by AGK. Closed in the default model.
- 1-acylglycerol-3P pool + acyl-CoA pool → CoA + phosphatidate-LD-TAG pool in the cytosol. MAR00588 (EC 2.3.1.51), encoded by ABHD5 or AGPAT4 or MBOAT2 or AGPAT5 or AGPAT3 or AGPAT2 or MBOAT1 or LCLAT1 or AGPAT1. PMID 16620771.
- H2O + phosphatidate-LD-TAG pool → 1,2-diacylglycerol-LD-TAG pool + Pi in the cytosol. MAR00596 (EC 3.1.3.4), encoded by PLPP1 or LPIN2 or PLPPR2 or PLPPR4 or PLPPR3 or LPIN3 or LPIN1 or PLPP2 or PLPP5 or PLPP3 or PLPP4. PMID 15258914, 8403799.
- 1-acylglycerol-LD-PC pool + ATP → ADP + H+ + 1-acylglycerol-3P pool in the cytosol. MAR00674 (EC 2.7.1.94), encoded by AGK. Closed in the default model.
- 1-acylglycerol-LD-PE pool + ATP → ADP + H+ + 1-acylglycerol-3P pool in the cytosol. MAR00675 (EC 2.7.1.94), encoded by AGK. Closed in the default model.
- 1-acylglycerol-LD-PS pool + ATP → ADP + H+ + 1-acylglycerol-3P pool in the cytosol. MAR00676 (EC 2.7.1.94), encoded by AGK. Closed in the default model.
- 1-acylglycerol-LD-PI pool + ATP → ADP + H+ + 1-acylglycerol-3P pool in the cytosol. MAR00677 (EC 2.7.1.94), encoded by AGK.
- 1-acylglycerol-LD-SM pool + ATP → ADP + H+ + 1-acylglycerol-3P pool in the cytosol. MAR00678 (EC 2.7.1.94), encoded by AGK. Closed in the default model.
- ethanolamine-phosphate + H2O → acetaldehyde + H+ + NH3 + Pi in the cytosol. MAR04296 (EC 4.2.3.2), encoded by ETNPPL. PMID 5498429. Closed in the default model.
- DHAP + H2O → glycerone + Pi in the extracellular. MAR04390 (EC 3.1.3.1), encoded by ALPL or ALPP or ALPG or ALPI. PMID 1730777, 3042787. Closed in the default model.
- H2O + PC-LD pool → 2-lysolecithin pool + H+ + fatty acid pool in the lysosome. MAR05254 (EC 3.1.1.4), encoded by PLA2G10 or PLA2G3 or PLA2G4C or PLA2G4A or PLA2G2D or PLA2G12A or PLA2G5 or PLA2G12B or PLA2G2F or PLA2G4D or PLB1 or PLA2G4F or JMJD7-PLA2G4B or PLA2G1B or PLAAT3 or PLA2G6 or PLA2G2C or PLA2G4E or PLA2G2A or PLA2G2E or PLA2G4B. PMID 11275266, 14744027, 7356635. Closed in the default model.